MetaCyc:L-aspartate biosynthesis in an organism or community that the file does not name
Subsystem of Model Exported from COBRA Toolbox (emilpaulitz/PCM), a genome-scale metabolic model of an organism or community that the file does not name. It holds 4 reactions and 2 genes.

reaction | equation | compartment | EC | gene rule | PMID
R00355_EXP_1: L-Aspartate:2-oxoglutarate aminotransferase | alpha-Ketoglutarate, 2-Oxoglutarate + Aspartate => Glutamate + Oxaloacetate | chloroplast | 2.6.1.1 | ATCol_0_2G27900 | -
R00355_REV_EXP_1: L-Aspartate:2-oxoglutarate aminotransferase (reversible) | Glutamate + Oxaloacetate => alpha-Ketoglutarate, 2-Oxoglutarate + Aspartate | chloroplast | 2.6.1.1 | ATCol_0_2G27900 | -
R00355_EXP_2: L-Aspartate:2-oxoglutarate aminotransferase | alpha-Ketoglutarate, 2-Oxoglutarate + Aspartate => Glutamate + Oxaloacetate | chloroplast | 2.6.1.1 | ATCol_0_4G43050 | -
R00355_REV_EXP_2: L-Aspartate:2-oxoglutarate aminotransferase (reversible) | Glutamate + Oxaloacetate => alpha-Ketoglutarate, 2-Oxoglutarate + Aspartate | chloroplast | 2.6.1.1 | ATCol_0_4G43050 | -